Riboflavin metabolism in Shewanella baltica
Subsystem of Shewanella_baltica_S15_bc12__testmultiplegenomes_RAST_fbamodel_SEED_model (TheMEMOLab/SalmonMicrobialGenomeAtlas_SMGA), a genome-scale metabolic model of Shewanella baltica. It holds 9 reactions and 8 genes.
The model file names no subsystems; reactions are grouped by the subsystem or pathway that their identifiers have in BiGG, VMH, KEGG or MetaCyc, so a group may be only a fragment of its pathway.

reaction | equation | compartment | EC | gene rule | PMID
rxn05040_c0: D ribulose 5 phosphate formate lyase L 3 4 dihydroxybutan 2 one 4 phosphate forming | D-Ribulose5-phosphate -> Formate + H+ + 3-4-dihydroxy-2-butanone4-phosphate | cytosol_0 | 4.1.99.12 | Shewanella_baltica_S15_bc12__testmultiplegenomes.RAST.CDS.1160 or Shewanella_baltica_S15_bc12__testmultiplegenomes.RAST.CDS.141 | -
rxn03080_c0: 5 amino 6 D ribitylaminouracil butanedionetransferase | 4--1-D-Ribitylamino-5-aminouracil + 3-4-dihydroxy-2-butanone4-phosphate -> 2 H2O + Phosphate + H+ + 6-7-Dimethyl-8--1-D-ribityllumazine | cytosol_0 | 2.5.1.78 | Shewanella_baltica_S15_bc12__testmultiplegenomes.RAST.CDS.1161 | -
rxn00048_c0: 6 7 Dimethyl 8 1 D ribityllumazine 6 7 dimethyl 8 1 D ribityllumazine 2 3 butanediyltransferase | H+ + 2 6-7-Dimethyl-8--1-D-ribityllumazine -> Riboflavin + 4--1-D-Ribitylamino-5-aminouracil | cytosol_0 | 2.5.1.9 | Shewanella_baltica_S15_bc12__testmultiplegenomes.RAST.CDS.2296 or Shewanella_baltica_S15_bc12__testmultiplegenomes.RAST.CDS.1159 | -
rxn00392_c0: ATP:riboflavin 5'-phosphotransferase | ATP + Riboflavin <-> ADP + FMN + H+ | cytosol_0 | 2.7.1.26 | Shewanella_baltica_S15_bc12__testmultiplegenomes.RAST.CDS.3389 | -
rxn00122_c0: ATP:FMN adenylyltransferase | ATP + FMN -> PPi + FAD | cytosol_0 | 2.7.7.2 | Shewanella_baltica_S15_bc12__testmultiplegenomes.RAST.CDS.3389 | -
rxn00300_c0: GTP 7 8 8 9 dihydrolase diphosphate forming | 3 H2O + GTP -> PPi + Formate + 3 H+ + 2,5-Diamino-6-(5'-phosphoribosylamino)-4-pyrimidineone | cytosol_0 | 3.5.4.25 | Shewanella_baltica_S15_bc12__testmultiplegenomes.RAST.CDS.1160 or Shewanella_baltica_S15_bc12__testmultiplegenomes.RAST.CDS.1698 | -
rxn02475_c0: 2 5 Diamino 6 hydroxy 4 5 phosphoribosylamino pyrimidine 2 aminohydrolase | H2O + H+ + 2,5-Diamino-6-(5'-phosphoribosylamino)-4-pyrimidineone -> NH3 + 5-Amino-6--5-phosphoribosylaminouracil | cytosol_0 | 3.5.4.26 | Shewanella_baltica_S15_bc12__testmultiplegenomes.RAST.CDS.1158 | -
rxn02474_c0: 5-amino-6-(5-phosphoribitylamino)uracil:NADP+ 1'-oxidoreductase | NADP + 5-Amino-6--5-phosphoribitylaminouracil <-> NADPH + H+ + 5-Amino-6--5-phosphoribosylaminouracil | cytosol_0 | 1.1.1.193 | Shewanella_baltica_S15_bc12__testmultiplegenomes.RAST.CDS.1158 | -
rxn10506_c0: 2,5-diamino-6-ribitylamino-4(3H)-pyrimidinone 5'-phosphate deaminase | H2O + H+ + 2,5-diamino-6-ribitylamino-4(3H)-pyrimidinone 5'-phosphate -> NH3 + 5-Amino-6--5-phosphoribitylaminouracil | cytosol_0 | 3.5.4.- | Shewanella_baltica_S15_bc12__testmultiplegenomes.RAST.CDS.1158 | -

Genes: Shewanella_baltica_S15_bc12__testmultiplegenomes.RAST.CDS.1160, Shewanella_baltica_S15_bc12__testmultiplegenomes.RAST.CDS.141, Shewanella_baltica_S15_bc12__testmultiplegenomes.RAST.CDS.3389, Shewanella_baltica_S15_bc12__testmultiplegenomes.RAST.CDS.1698, Shewanella_baltica_S15_bc12__testmultiplegenomes.RAST.CDS.1161, Shewanella_baltica_S15_bc12__testmultiplegenomes.RAST.CDS.2296, Shewanella_baltica_S15_bc12__testmultiplegenomes.RAST.CDS.1159, Shewanella_baltica_S15_bc12__testmultiplegenomes.RAST.CDS.1158